PROTEIN DEGRADATION in an organism or community that the file does not name
Subsystem of reduced_model_S13 (LewisLabUCSD/iCHO3K), a genome-scale metabolic model of an organism or community that the file does not name. It holds 4 reactions and 1 gene.

1. Lipoprotein Lipase
   hdl (high-density lipoprotein) -> 20 chsterol c + 160 cholesterol ester + hdl-remnant (high-density lipoprotein)  (extracellular space)
   Genes: Lpl

2. Lipoprotein Lipase
   ldl (low-density lipoprotein) -> 680 chsterol c + 1515 cholesterol ester + ldl-remnant (low-density lipoprotein)  (extracellular space)
   Genes: Lpl

3. Protein Degradation
   349 atp c10h12n5o13p3 + 349 h2o + apotransferin -> 27 l-argininium(1+) + 45 l-aspartate(1-) + 34 l-asparagine + 17 l-glutamine + 42 l-glutamate(1-) + 61 l-alanine + 349 phosphate + 32 l-proline + 10 l-methionine + 19 l-histidine + 349 adp c10h12n5o10p2 + 41 l-serine + 52 glycine + 30 l-threonine + 40 l-cysteine + 15 l-isoleucine + 65 l-leucine + 58 l-lysinium(1+) + 28 l-phenylalanine + 8 l-tryptophan + 26 l-tyrosine + 48 l-valine  (cytosol)

4. Protein Degradation
   43 h2o + 43 atp c10h12n5o13p3 + mitoapo-acp -> 3 l-alanine + 3 glycine + l-asparagine + 13 l-aspartate(1-) + 9 l-glutamate(1-) + l-argininium(1+) + 5 l-proline + 43 adp c10h12n5o10p2 + 43 phosphate + 3 l-glutamine + 3 l-serine + l-threonine + l-cysteine + 5 l-methionine + 3 l-phenylalanine + 4 l-tyrosine + 8 l-isoleucine + 10 l-leucine + 7 l-lysinium(1+) + 6 l-valine + l-histidine  (mitochondrion)